Cardiolipin Biosynthesis CL(a-13:0/a-15:0/i-17:0/i-12:0)[rac] (SMP0412696)

Organism: Mus musculus
Category: Metabolite Pathway / Metabolic

Summary:
Cardiolipin (CL) is an important component of the inner mitochondrial membrane where it constitutes about 20% of the total lipid composition. It is essential for the optimal function of numerous enzymes that are involved in mitochondrial energy metabolism (Wikipedia). Cardiolipin biosynthesis occurs mainly in the mitochondria, but there also exists an alternative synthesis route for CDP-diacylglycerol that takes place in the endoplasmic reticulum. This second route may supplement this pathway. All membrane-localized enzymes are coloured dark green in the image. First, dihydroxyacetone phosphate (or glycerone phosphate) from glycolysis is used by the cytosolic enzyme glycerol-3-phosphate dehydrogenase [NAD(+)] to synthesize sn-glycerol 3-phosphate. Second, the mitochondrial outer membrane enzyme glycerol-3-phosphate acyltransferase esterifies an acyl-group to the sn-1 position of sn-glycerol 3-phosphate to form 1-acyl-sn-glycerol 3-phosphate (lysophosphatidic acid or LPA). Third, the enzyme 1-acyl-sn-glycerol-3-phosphate acyltransferase converts LPA into phosphatidic acid (PA or 1,2-diacyl-sn-glycerol 3-phosphate) by esterifying an acyl-group to the sn-2 position of the glycerol backbone. PA is then transferred to the inner mitochondrial membrane to continue cardiolipin synthesis. Fourth, magnesium-dependent phosphatidate cytidylyltransferase catalyzes the conversion of PA into CDP-diacylglycerol. Fifth, CDP-diacylglycerol--glycerol-3-phosphate 3-phosphatidyltransferase synthesizes phosphatidylglycerophosphate (PGP). Sixth, phosphatidylglycerophosphatase and protein-tyrosine phosphatase dephosphorylates PGP to form phosphatidylglycerol (PG). Last, cardiolipin synthase catalyzes the synthesis of cardiolipin by transferring a phosphatidyl group from a second CDP-diacylglycerol to PG. It requires a divalent metal cation cofactor.

Reactions among these elements:
1. Dihydroxyacetone phosphate + NADH => Glycerol 3-phosphate + NAD; enzyme: Glycerol-3-phosphate dehydrogenase [NAD(+)], cytoplasmic (Gpd1)
2. Anteisotridecanoyl-CoA + Glycerol 3-phosphate => Coenzyme A + LysoPA(a-13:0/0:0); enzyme: Glycerol-3-phosphate acyltransferase
3. LysoPA(a-13:0/0:0) + Anteisopentadecanoyl-CoA => PA(a-13:0/a-15:0) + Coenzyme A; enzyme: 1-Acyl-sn-glycerol-3-phosphate acyltransferase epsilon
4. Cytidine triphosphate + PA(a-13:0/a-15:0) => Pyrophosphate + CDP-DG(a-13:0/a-15:0); enzyme: Phosphatidate cytidylyltransferase 2
5. CDP-DG(a-13:0/a-15:0) + Glycerol 3-phosphate => PGP(a-13:0/a-15:0) + Cytidine monophosphate; enzyme: CDP-diacylglycerol--glycerol-3-phosphate 3-phosphatidyltransferase, mitochondrial

Proteins:
Glycerol-3-phosphate dehydrogenase [NAD(+)], cytoplasmic (Gpd1, P13707); Glycerol-3-phosphate dehydrogenase [NAD(+)], cytoplasmic (Gpd1, Q5DTS5); 1-Acyl-sn-glycerol-3-phosphate acyltransferase epsilon (Agpat5, Q9D1E8); 1-acyl-sn-glycerol-3-phosphate acyltransferase epsilon (Agpat5, Q8CGN6); Phosphatidate cytidylyltransferase 2 (Cds2, Q99L43); Phosphatidate cytidylyltransferase 2 (Cds2, Q6NSU1); CDP-diacylglycerol--glycerol-3-phosphate 3-phosphatidyltransferase, mitochondrial (Pgs1, Q8BHF7); CDP-diacylglycerol--glycerol-3-phosphate 3-phosphatidyltransferase, mitochondrial (Pgs1, Q8R4R7); Phosphatidylglycerophosphatase and protein-tyrosine phosphatase 1 (Ptpmt1, Q66GT5); Phosphatidylglycerophosphatase and protein-tyrosine phosphatase 1 (Ptpmt1, Q9D622); Glycerol-3-phosphate acyltransferase; Cardiolipin synthase

Genes in the diagram:
Gpam, Crls1

Metabolites:
Anteisopentadecanoyl-CoA; Anteisotridecanoyl-CoA; CDP-DG(a-13:0/a-15:0); CDP-DG(i-17:0/i-12:0); Coenzyme A; Cytidine monophosphate; Cytidine triphosphate; Dihydroxyacetone phosphate; Glycerol 3-phosphate; Hydrogen Ion; LysoPA(a-13:0/0:0); NAD; NADH; PA(a-13:0/a-15:0); PG(16:0/16:0); PGP(a-13:0/a-15:0); Phosphate; Pyrophosphate; Water

References:
PMID 3027100, PMID 3755721, PMID 3015943, PMID 1721057, PMID 16682971, PMID 16141072